One subsystem of AGORA2 Salmonella enterica subsp enterica serovar Agona str 35 H 08, a genome-scale metabolic model of Salmonella enterica subsp enterica serovar Agona str 35 H 08, version 2.01: 9 reactions and 16 genes.

1. 2-Dehydro-3-deoxy-L-arabinonate hydro-lyase, EC 4.2.1.43
   2-Dehydro-3-deoxy-L-pentonate → 2,5-Dioxopentanoate + H2O  (cytosol)
   Genes: WP_000048160.1 or SA35_RS18465

2. L-ascorbate 6-phosphate lactonase, EC 3.1.1.-
   L-ascorbate-6-phosphate + H2O → 3-keto-L-gulonate-6-phosphate + H+  (cytosol)
   Genes: SA35_RS13855

3. galactarate dehydratase, EC 4.2.1.42
   D-Galactarate → 5-Dehydro-4-deoxy-D-glucarate + H2O  (cytosol)
   Genes: (WP_000739136.1 or SA35_RS15430) or (SA35_RS18405 or SA35_RS25990 or WP_000822143.1 or WP_000697849.1)

4. 5-Dehydro-4-deoxy-D-glucarate hydro-lyase (decarboxylating), irreversible
   5-Dehydro-4-deoxy-D-glucarate + H+ → 2,5-Dioxopentanoate + CO2 + H2O  (cytosol)
   Genes: WP_000565903.1

5. 5-dehydro-4-deoxyglucarate aldolase, EC 4.1.2.20
   5-Dehydro-4-deoxy-D-glucarate → 2-Hydroxy-3-oxopropanoate + Pyruvate  (cytosol)
   Genes: SA35_RS15425

6. 2-dehydro-3-deoxyglucarate aldolase (EC 4.1.2.20)
   2-Hydroxy-3-oxopropanoate + Pyruvate ⇌ 2-Dehydro-3-deoxy-D-glucarate  (cytosol)
   Genes: SA35_RS15425

7. glucarate dehydratase, EC 4.2.1.40
   D-glucarate(2-) → 5-Dehydro-4-deoxy-D-glucarate + H2O  (cytosol)
   Genes: (WP_000107112.1 or SA35_RS08205 or WP_071591117.1) or WP_000282953.1

8. D-glucarate hydro-lyase, EC 4.2.1.40
   D-glucarate(2-) → 2-Dehydro-3-deoxy-D-glucarate + H2O  (cytosol)
   Genes: (SA35_RS08205 or WP_000107112.1 or WP_071591117.1) or WP_000282953.1

9. L-Gulono-1,4-lactone lactonohydrolase
   L-gulono-1,4-lactone + H2O ⇌ L-gulonate + H+  (cytosol)
   Genes: WP_000560527.1

Subsystem: Ascorbate and aldarate metabolism